Propanoate metabolism - Bacillus mycoides ATCC 6462
KEGG pathway bmyo00640
Organism: Bacillus mycoides ATCC 6462 (Prokaryotes > Bacteria > Bacilli > Bacillus)
The steps and any description are KEGG's general ones. This genome's genes are matched to them by orthology.
Class: Metabolism > Carbohydrate metabolism

[Reactions]
  Propanoyl-CoA <=> Propenoyl-CoA. Electron-transferring flavoprotein + Propanoyl-CoA <=> Reduced electron-transferring flavoprotein + Propenoyl-CoA (R04432, EC 1.3.8.1). Catalysed by butyryl-CoA dehydrogenase: BG05_661.
  3-Oxopropanoate => Acetyl-CoA. 3-Oxopropanoate + CoA + NAD+ <=> Acetyl-CoA + CO2 + NADH + H+ (R00705, EC 1.2.1.18, 1.2.1.27). Catalysed by malonate-semialdehyde dehydrogenase (acetylating) / methylmalonate-semialdehyde dehydrogenase: mmsA (BG05_2540), mmsA (BG05_3703).
  3-Oxopropanoate => Acetyl-CoA. 3-Oxopropanoate + CoA + NADP+ <=> Acetyl-CoA + CO2 + NADPH + H+ (R00706, EC 1.2.1.18). Catalysed by malonate-semialdehyde dehydrogenase (acetylating) / methylmalonate-semialdehyde dehydrogenase: mmsA.
  (S)-Methylmalonyl-CoA <=> (R)-Methylmalonyl-CoA. (R)-Methylmalonyl-CoA <=> (S)-Methylmalonyl-CoA (R02765, EC 5.1.99.1). Catalysed by methylmalonyl-CoA/ethylmalonyl-CoA epimerase: BG05_4075.
  Oxaloacetate + Propanoyl-CoA <=> 2-Methylcitrate. 2-Methylcitrate + CoA <=> Propanoyl-CoA + Oxaloacetate + H2O (R00931, EC 2.3.3.5). Catalysed by 2-methylcitrate synthase: citZ (BG05_1446).
  2-Methylcitrate => (Z)-But-2-ene-1,2,3-tricarboxylate. 2-Methylcitrate <=> (Z)-But-2-ene-1,2,3-tricarboxylate + H2O (R04424, EC 4.2.1.79). Catalysed by 2-methylcitrate dehydratase: prpD (BG05_3708).
  (Z)-But-2-ene-1,2,3-tricarboxylate <=> (2S,3R)-3-Hydroxybutane-1,2,3-tricarboxylate. (2S,3R)-3-Hydroxybutane-1,2,3-tricarboxylate <=> (Z)-But-2-ene-1,2,3-tricarboxylate + H2O (R04425, EC 4.2.1.99). Catalysed by aconitate hydratase A / 2-methylisocitrate dehydratase: acnA (BG05_2415).
  (2S,3R)-3-Hydroxybutane-1,2,3-tricarboxylate <=> Succinate. (2S,3R)-3-Hydroxybutane-1,2,3-tricarboxylate <=> Pyruvate + Succinate (R00409, EC 4.1.3.30). Catalysed by isocitrate/methylisocitrate lyase: aceA (BG05_4764); methylisocitrate lyase: prpB (BG05_3707).
  Propanoyl-CoA <=> Propionyladenylate. Propionyladenylate + CoA <=> AMP + Propanoyl-CoA (R00926, EC 6.2.1.1). Catalysed by acetyl-CoA synthetase: BG05_1375, BG05_1393, BG05_3469.
  Propionyladenylate <=> Propanoate. ATP + Propanoate <=> Diphosphate + Propionyladenylate (R01354, EC 6.2.1.1). Catalysed by acetyl-CoA synthetase: BG05_1375, BG05_1393, BG05_3469.
  Propanoyl phosphate <=> Propanoyl-CoA. Propanoyl-CoA + Orthophosphate <=> Propanoyl phosphate + CoA (R00921, EC 2.3.1.8). Catalysed by phosphate acetyltransferase: pta (BG05_622).
  2-Oxobutanoate <=> Propanoyl-CoA. 2-Oxobutanoate + CoA <=> Propanoyl-CoA + Formate (R06987, EC 2.3.1.54). Catalysed by formate C-acetyltransferase: pflB (BG05_21).
  Thiamin diphosphate + 2-Oxobutanoate => 2-(alpha-Hydroxypropyl)thiamine diphosphate. 2-Oxobutanoate + Thiamin diphosphate <=> 2-(alpha-Hydroxypropyl)thiamine diphosphate + CO2 (R10996, EC 1.2.4.4). Catalysed by 2-oxoisovalerate dehydrogenase E1 component subunit alpha: bfmBAA (BG05_1859); 2-oxoisovalerate dehydrogenase E1 component subunit beta: bfmBAB (BG05_1860).
  2-(alpha-Hydroxypropyl)thiamine diphosphate + Enzyme N6-(lipoyl)lysine <=> Enzyme N6-(S-propyldihydrolipoyl)lysine + Thiamin diphosphate (R10997, EC 1.2.4.4). Catalysed by 2-oxoisovalerate dehydrogenase E1 component subunit alpha: bfmBAA; 2-oxoisovalerate dehydrogenase E1 component subunit beta: bfmBAB.
  Enzyme N6-(S-propyldihydrolipoyl)lysine => Enzyme N6-(dihydrolipoyl)lysine + Propanoyl-CoA. Propanoyl-CoA + Enzyme N6-(dihydrolipoyl)lysine <=> CoA + Enzyme N6-(S-propyldihydrolipoyl)lysine (R10998, EC 2.3.1.168). Catalysed by 2-oxoisovalerate dehydrogenase E2 component (dihydrolipoyl transacylase): BG05_1861.
  Enzyme N6-(dihydrolipoyl)lysine => Enzyme N6-(lipoyl)lysine. Enzyme N6-(dihydrolipoyl)lysine + NAD+ <=> Enzyme N6-(lipoyl)lysine + NADH + H+ (R07618, EC 1.8.1.4). Catalysed by dihydrolipoyl dehydrogenase: lpdA (BG05_1858), lpdA (BG05_2055), lpdA (BG05_3250), lpdA (BG05_3437).
  Propanoate <=> Propanoyl phosphate. ATP + Propanoate <=> ADP + Propanoyl phosphate (R01353, EC 2.7.2.1). Catalysed by acetate kinase: ackA (BG05_1401).
  Propenoyl-CoA => Propanoyl-CoA. Propanoyl-CoA + NADP+ <=> Propenoyl-CoA + NADPH + H+ (R00919, EC 1.3.1.-). Catalysed by acrylyl-CoA reductase (NADPH): BG05_5120.
  beta-Alanine <=> 3-Oxopropanoate. beta-Alanine + 2-Oxoglutarate <=> 3-Oxopropanoate + L-Glutamate (R00908, EC 2.6.1.19). Catalysed by 4-aminobutyrate aminotransferase / (S)-3-amino-2-methylpropionate transaminase / 5-aminovalerate transaminase: gabT (BG05_144), gabT (BG05_3619).
  Acetyl-CoA => Malonyl-CoA. ATP + Acetyl-CoA + HCO3- <=> ADP + Orthophosphate + Malonyl-CoA (R00742, EC 6.4.1.2). Catalysed by acetyl-CoA carboxylase, biotin carboxylase subunit: accC (BG05_1833), BG05_3474; acetyl-CoA carboxylase carboxyl transferase subunit alpha: accA (BG05_1440), accA (BG05_4892); acetyl-CoA carboxylase carboxyl transferase subunit beta: accD (BG05_1439); acetyl-CoA carboxylase biotin carboxyl carrier protein: accB (BG05_1832), yngHB (BG05_3473).
  (S)-Methylmalonate semialdehyde => Propanoyl-CoA. (S)-Methylmalonate semialdehyde + CoA + NAD+ <=> Propanoyl-CoA + CO2 + NADH + H+ (R00935, EC 1.2.1.27). Catalysed by malonate-semialdehyde dehydrogenase (acetylating) / methylmalonate-semialdehyde dehydrogenase: mmsA.
  Succinate <=> Succinyl-CoA. ATP + Succinate + CoA <=> ADP + Orthophosphate + Succinyl-CoA (R00405, EC 6.2.1.5). Catalysed by succinyl-CoA synthetase alpha subunit: sucD (BG05_2189); succinyl-CoA synthetase beta subunit: sucC (BG05_2188).
  2-Hydroxybutanoic acid <=> 2-Oxobutanoate. 2-Hydroxybutanoic acid + NAD+ <=> 2-Oxobutanoate + NADH + H+ (R01000, EC 1.1.1.27). Catalysed by L-lactate dehydrogenase: BG05_1025, BG05_1153, BG05_4061.
  Glycerone phosphate => Methylglyoxal. Glycerone phosphate <=> Methylglyoxal + Orthophosphate (R01016, EC 4.2.3.3). Catalysed by methylglyoxal synthase: mgsA (BG05_4357).
  (S)-Lactaldehyde <=> Methylglyoxal. (S)-Lactaldehyde + NADP+ <=> Methylglyoxal + NADPH + H+ (R02260, EC 1.1.1.283). Catalysed by methylglyoxal/glyoxal reductase: BG05_1924, BG05_292, BG05_961.

[Modules complete in this genome]
  Methylcitrate cycle (M00982)
